Path2Models BMID000000141881: Glyoxylate and dicarboxylate metabolism
Organism: Brucella abortus biovar 1 (strain 9-941)
31 reactions and 55 genes.
The model assigns no subsystems; reactions are grouped by the KEGG pathway of their KEGG reaction, so a group may be only a fragment of its pathway. Arrows are two-way because the pipeline did not curate directions.

1. isocitrate hydro-lyase (cis-aconitate-forming) (MNXR30609_i), EC 4.2.1.3
   H2O + cis-aconitate(3-) <=> isocitrate(3-)  (intracellular)
   Genes: BruAb1_0090

2. isocitrate glyoxylate-lyase (succinate-forming) (MNXR31733_i), EC 4.1.3.1
   isocitrate(3-) <=> succinate(2-) + glyoxylate  (intracellular)
   Genes: BruAb1_1601

3. acetyl-CoA:glyoxylate C-acetyltransferase (thioester-hydrolysing, carboxymethyl-forming) (MNXR3388_i), EC 2.3.3.9, 4.1.3.2
   H2O + acetyl-CoA(4-) + glyoxylate <=> H(+) + CoA + (S)-malate  (intracellular)
   Genes: BruAb1_1636 or MetaCyc_GJC2_1675_MONOMER

4. (S)-malate:NAD+ oxidoreductase (MNXR3464_i), EC 1.1.1.299, 1.1.1.37, 1.1.1.38
   H(+) + NADH(2-) + oxaloacetate <=> NAD(+) + (S)-malate  (intracellular)
   Genes: BruAb1_1903 or MetaCyc_GJC2_1950_MONOMER

5. (S)-Malate:CoA ligase (ADP-forming) (MNXR9750_i), EC 6.2.1.9
   CoA + ATP + (S)-malate <=> (S)-malyl-CoA + ADP + phosphate  (intracellular)
   Genes: MetaCyc_GJC2_1949_MONOMER

6. (3S)-3-carboxy-3-hydroxypropanoyl-CoA glyoxylate-lyase (acetyl-CoA-forming) (MNXR7109_i), EC 4.1.3.24
   acetyl-CoA(4-) + glyoxylate <=> (S)-malyl-CoA  (intracellular)

7. D-Glycerate:NAD+ 2-oxidoreductase (MNXR2769_i), EC 1.1.1.26, 1.1.1.29, 1.1.1.79, 1.1.1.81
   H(+) + NADH(2-) + 3-hydroxypyruvate <=> D-glycerate + NAD(+)  (intracellular)
   Genes: BruAb1_0005 or BruAb1_0381 or MetaCyc_GJC2_2460_MONOMER

8. D-Glycerate:NADP+ 2-oxidoreductase (MNXR3016_i), EC 1.1.1.79, 1.1.1.81, 1.1.1.92
   H(+) + 3-hydroxypyruvate + NADPH <=> D-glycerate + NADP(+)  (intracellular)
   Genes: BruAb1_0005 or BruAb1_0381 or MetaCyc_GJC2_387_MONOMER

9. glycolate:NADP+ oxidoreductase (MNXR2760_i), EC 1.1.1.26, 1.1.1.79
   H(+) + NADPH + glyoxylate <=> glycolate + NADP(+)  (intracellular)
   Genes: BruAb1_0005 or BruAb2_0175 or BruAb2_0176 or BruAb2_0177

10. Glycolate:oxygen 2-oxidoreductase (MNXR2764_i), EC 1.1.3.-, 1.1.3.15
   hydrogen peroxide + glyoxylate <=> glycolate + dioxygen  (intracellular)
   Genes: BruAb2_0175 or BruAb2_0176 or BruAb2_0177 or BruAb1_0005

11. 2-Phosphoglycolate phosphohydrolase (MNXR4193_i), EC 3.1.3.18
   H2O + 2-phosphonatoglycolate(3-) <=> glycolate + phosphate  (intracellular)
   Genes: BruAb1_0313 or BruAb1_1007 or BruAb1_1013 or MetaCyc_GJC2_1032_MONOMER

12. Glycolate:NAD+ oxidoreductase (MNXR2759_i), EC 1.1.1.26, 1.1.1.29, 1.1.1.79
   H(+) + NADH(2-) + glyoxylate <=> glycolate + NAD(+)  (intracellular)
   Genes: BruAb1_0005 or BruAb2_0175 or BruAb2_0176 or BruAb2_0177

13. glycolate:acceptor 2-oxidoreductase (MNXR56637_i), EC 1.1.99.14
   AH2 + glyoxylate <=> glycolate + an oxidized electron acceptor  (intracellular)
   Genes: BruAb1_0005 or BruAb2_0175 or BruAb2_0176 or BruAb2_0177 or MetaCyc_GJC2_2384_MONOMER or MetaCyc_GJC2_2385_MONOMER or MetaCyc_GJC2_2386_MONOMER

14. glycine synthase (MNXR2758_i), EC 1.4.4.2, 1.8.1.4, 2.1.2.10
   glycine + (6S)-5,6,7,8-tetrahydrofolate + NAD(+) <=> NADH(2-) + CO(2) + NH4(+) + (6R)-5,10-methylenetetrahydrofolate  (intracellular)
   Genes: BruAb2_0505 or BruAb2_0504 or MetaCyc_GJC2_2716_MONOMER

15. 5,10-Methylenetetrahydrofolate:glycine hydroxymethyltransferase (MNXR2619_i), EC 2.1.2.1
   (6R)-5,10-methylenetetrahydrofolate + H2O + glycine <=> L-serine + (6S)-5,6,7,8-tetrahydrofolate  (intracellular)
   Genes: BruAb1_0781 or BruAb2_0504 or MetaCyc_GJC2_2261_MONOMER or MetaCyc_GJC2_790_MONOMER

16. L-Serine:glyoxylate aminotransferase (MNXR5465_i), EC 2.6.1.45
   L-serine + glyoxylate <=> glycine + 3-hydroxypyruvate  (intracellular)
   Genes: BruAb1_0781

17. hydroxypyruvate aldose-ketose-isomerase (MNXR3014_i), EC 5.3.1.22
   3-hydroxypyruvate <=> 2-hydroxy-3-oxopropanoate  (intracellular)
   Genes: BruAb2_0143 or MetaCyc_GJC2_2352_MONOMER

18. 10-Formyltetrahydrofolate amidohydrolase (MNXR2317_i), EC 3.5.1.10
   H2O + 10-formyltetrahydrofolate(2-) <=> H(+) + formate + (6S)-5,6,7,8-tetrahydrofolate  (intracellular)
   Genes: BruAb2_0324 or MetaCyc_GJC2_2533_MONOMER

19. N-Formyl-L-glutamate amidohydrolase (MNXR31971_i), EC 3.5.1.68
   formate + L-glutamate <=> N-formyl-L-glutamate(2-) + H2O  (intracellular)
   Genes: MetaCyc_GJC2_2511_MONOMER

20. L-Glutamate:ammonia ligase (ADP-forming) (MNXR32767_i), EC 6.3.1.2
   H(+) + L-glutamine zwitterion + ADP + phosphate <=> NH4(+) + ATP + L-glutamate  (intracellular)
   Genes: BruAb1_1009 or BruAb2_0464 or BruAb2_0499 or BruAb2_0841 or MetaCyc_GJC2_2676_MONOMER or MetaCyc_GJC2_2711_MONOMER or MetaCyc_GJC2_1028_MONOMER

21. L-glutamate:ferredoxin oxidoreductase (transaminating) (MNXR35431_i), EC 1.4.7.1
   2 H(+) + 2 reduced ferredoxin + 2-oxoglutarate + L-glutamine zwitterion <=> 2 oxidized ferredoxin + 2 L-glutamate  (intracellular)
   Genes: MetaCyc_GJC2_2263_MONOMER

22. hydrogen-peroxide:hydrogen-peroxide oxidoreductase (MNXR1045_i), EC 1.11.1.21, 1.11.1.6
   2 H2O + dioxygen <=> 2 hydrogen peroxide  (intracellular)
   Genes: BruAb2_0827 or MetaCyc_GJC2_3044_MONOMER

23. 4-hydroxy-2-oxoglutarate glyoxylate-lyase (pyruvate-forming) (MNXR1487_i), EC 4.1.1.3, 4.1.2.14, 4.1.3.16
   pyruvate + glyoxylate <=> 4-hydroxy-2-oxoglutarate(2-)  (intracellular)
   Genes: BruAb2_0084

24. citrate hydro-lyase (cis-aconitate-forming) (MNXR443_i), EC 4.2.1.3, 4.2.1.4
   H2O + cis-aconitate(3-) <=> citrate  (intracellular)
   Genes: BruAb1_0090 or MetaCyc_GJC2_91_MONOMER

25. acetyl-CoA:oxaloacetate C-acetyltransferase (thioester-hydrolysing) (MNXR1298_i), EC 2.3.3.1, 2.3.3.3, 4.1.3.7
   H2O + acetyl-CoA(4-) + oxaloacetate <=> H(+) + CoA + citrate  (intracellular)
   Genes: BruAb1_1154 or BruAb2_0163 or BruAb2_0351 or MetaCyc_GJC2_1176_MONOMER

26. Acetyl-CoA:acetyl-CoA C-acetyltransferase (MNXR341_i), EC 2.3.1.16, 2.3.1.9
   CoA + acetoacetyl-CoA(4-) <=> 2 acetyl-CoA(4-)  (intracellular)
   Genes: BruAb1_1756 or BruAb2_0438 or BruAb2_0774

27. (R)-Methylmalonyl-CoA CoA-carbonylmutase (MNXR3604_i), EC 5.4.99.2
   succinyl-CoA(5-) <=> (R)-methylmalonyl-CoA(5-)  (intracellular)
   Genes: BruAb1_1195

28. Methylmalonyl-CoA epimerase (MNXR3601_i), EC 5.1.99.1
   (R)-methylmalonyl-CoA(5-) <=> (S)-methylmalonyl-CoA(5-)  (intracellular)
   Genes: BruAb1_0832

29. Propanoyl-CoA:carbon-dioxide ligase (ADP-forming) (MNXR4384_i), EC 6.4.1.3
   H(+) + (S)-methylmalonyl-CoA(5-) + ADP + phosphate <=> ATP + bicarbonate + propionyl-CoA(4-)  (intracellular)
   Genes: BruAb1_1193 or BruAb1_1194

30. (2S)-ethylmalonyl-CoA epimerase (MNXR61288_i), EC 5.1.99.1
   (2S)-ethylmalonyl-CoA <=> (S)-ethylmalonyl-CoA  (intracellular)
   Genes: BruAb1_0832

31. (3R)-3-Hydroxybutanoyl-CoA hydro-lyase (MNXR154_i), EC 1.1.1.36, 4.2.1.55
   H2O + crotonoyl-CoA(4-) <=> (R)-3-hydroxybutanoyl-CoA(4-)  (intracellular)

Genes: BruAb1_0090, MetaCyc_GJC2_91_MONOMER, BruAb1_1154, BruAb2_0163, BruAb2_0351, MetaCyc_GJC2_1176_MONOMER, BruAb1_1903, MetaCyc_GJC2_1950_MONOMER, BruAb1_1756, BruAb2_0438, BruAb2_0774, BruAb1_1009, BruAb2_0464, BruAb2_0499, BruAb2_0841, MetaCyc_GJC2_2676_MONOMER, MetaCyc_GJC2_2711_MONOMER, MetaCyc_GJC2_1028_MONOMER, BruAb1_0781, BruAb2_0504, MetaCyc_GJC2_2261_MONOMER, MetaCyc_GJC2_790_MONOMER, BruAb1_0005, BruAb1_0381, MetaCyc_GJC2_2460_MONOMER, MetaCyc_GJC2_387_MONOMER, BruAb1_1195, BruAb1_0832, BruAb1_1193, BruAb1_1194, BruAb1_1636, MetaCyc_GJC2_1675_MONOMER, BruAb2_0143, MetaCyc_GJC2_2352_MONOMER, BruAb2_0084, BruAb1_1601, BruAb2_0324, MetaCyc_GJC2_2533_MONOMER, BruAb2_0175, BruAb2_0176, BruAb2_0177, BruAb1_0313, BruAb1_1007, BruAb1_1013, MetaCyc_GJC2_1032_MONOMER, BruAb2_0505, MetaCyc_GJC2_2716_MONOMER, BruAb2_0827, MetaCyc_GJC2_3044_MONOMER, MetaCyc_GJC2_2384_MONOMER, MetaCyc_GJC2_2385_MONOMER, MetaCyc_GJC2_2386_MONOMER, MetaCyc_GJC2_2263_MONOMER, MetaCyc_GJC2_2511_MONOMER, MetaCyc_GJC2_1949_MONOMER